iso-bile acids biosynthesis I in an organism or community that the file does not name
Subsystem of EL (cumbof/muODE), a genome-scale metabolic model of an organism or community that the file does not name. It holds 8 reactions and 2 genes.

reaction | equation | compartment | EC | gene rule | PMID
3alpha-Hydroxy-5beta-cholanate:NAD+ oxidoreductase | NAD + Lithocholate ⇌ H+ + NADH + 3-Oxo-5beta-cholanate | cytosol | 1.1.1.52 | - | -
3beta-hydroxycholanate 3-dehydrogenase (NAD+) forming isoLCA | NAD + Isolithocholate ⇌ H+ + NADH + 3-Oxo-5beta-cholanate | cytosol | 1.1.1.391 | CP001726_1_1323 | -
3,7,12-trioxo-5beta-cholanate dehydrogenase | NAD + Cholate ⇌ H+ + NADH + (5beta,7alpha,12alpha)-7,12-dihydroxy-3-oxocholan-24-oate | cytosol | 1.1.1.52 | - | -
3beta-hydroxysteroid dehydrogenase | H+ + NADH + (5beta,7alpha,12alpha)-7,12-dihydroxy-3-oxocholan-24-oate ⇌ NAD + (3beta,5beta,7alpha,12alpha)-3,7,12-trihydroxycholan-24-oate | cytosol | 1.1.1.391 | CP001726_1_1323 or CP001726_1_202 | -
3beta-hydroxycholanate 3-dehydrogenase (NAD+) forming isoDCA | NAD + 3beta,12alpha-dihydroxy-5beta-cholan-24-oate ⇌ H+ + NADH + (5beta,12alpha)-12-hydroxy-3-oxocholan-24-oate | cytosol | 1.1.1.391 | CP001726_1_1323 | -
3alpha-hydroxycholanate dehydrogenase (NAD+) utilizing DCA | NAD + Deoxycholate ⇌ H+ + NADH + (5beta,12alpha)-12-hydroxy-3-oxocholan-24-oate | cytosol | - | - | -
3-alpha hydroxysteroid dehydrogenase, NAD+ dependent | NAD [cytosol] + Cholate [extracellular space] ⇌ H+ [cytosol] + NADH [cytosol] + (5beta,7alpha,12alpha)-7,12-dihydroxy-3-oxocholan-24-oate [extracellular space] | several | 1.1.1.52 | - | -
3-beta hydroxysteroid dehydrogenase, NAD+ dependent | H+ [cytosol] + NADH [cytosol] + (5beta,7alpha,12alpha)-7,12-dihydroxy-3-oxocholan-24-oate [extracellular space] ⇌ NAD [cytosol] + (3beta,5beta,7alpha,12alpha)-3,7,12-trihydroxycholan-24-oate [extracellular space] | several | 1.1.1.391 | CP001726_1_1323 or CP001726_1_202 | -